Fatty acid ester pathway in Saccharomyces cerevisiae S288C
Subsystem of The Consensus Genome-Scale Metabolic Model of Yeast (vttresearch/Comp2GPR), a genome-scale metabolic model of Saccharomyces cerevisiae S288C. It holds 35 reactions and 10 genes.

1. alcohol acyltransferase (hexanoyl-CoA) (r_4629), EC 2.3.1.84
   ethanol + hexanoyl-CoA ⇌ coenzyme A + ethyl hexanoate  (mitochondrion)
   Note: added for FA ester pathways (PR #190)

2. alcohol acyltransferase (octanoyl-CoA) (r_4630), EC 2.3.1.84
   ethanol + octanoyl-CoA ⇌ coenzyme A + ethyl octanoate  (mitochondrion)
   Note: added for FA ester pathways (PR #190)

3. alcohol acyltransferase (butyryl-CoA) (r_4631), EC 2.3.1.84
   ethanol + butanoyl-CoA ⇌ coenzyme A + ethyl butanoate  (mitochondrion)
   Note: added for FA ester pathways (PR #190)

4. alcohol acetyltransferase (hexanol) (r_4632), EC 2.3.1.84
   acetyl-CoA + hexanol ⇌ coenzyme A + hexyl acetate  (mitochondrion)
   Genes: EHT1 or EEB1
   Note: added for FA ester pathways (PR #190)

5. alcohol acyltransferase (decanoyl-CoA) (r_4633), EC 2.3.1.84
   ethanol + decanoyl-CoA ⇌ coenzyme A + ethyl decanoate  (mitochondrion)
   Note: added for FA ester pathways (PR #190)

6. mitochondrial ethanol O-acetyltransferase (r_4649), EC 2.3.1.268
   acetyl-CoA + ethanol → coenzyme A + ethyl acetate  (mitochondrion)
   Genes: EAT1 or EHT1 or EEB1
   Note: added for FA ester pathways (PR #190)

7. pyruvate decarboxylase (aldedyde-forming) (r_4651), EC 4.1.1.1
   2-oxobutanoate + H+ → carbon dioxide + propanal  (cytoplasm)
   Genes: PDC1 or PDC6 or PDC5
   Note: added for FA ester pathways (PR #190)

8. aldehyde dehydrogenase (1-propanol, NAD) (r_4652), EC 1.1.1.-, 1.1.1.1, 1.1.1.284
   H+ + NADH + propanal → NAD + propanol  (cytoplasm)
   Note: added for FA ester pathways (PR #190)

9. alcohol acetyltransferase (propanol) (r_4693), EC 2.3.1.84
   acetyl-CoA + propanol → coenzyme A + propyl acetate  (cytoplasm)
   Genes: EEB1 or ATF2
   Note: added for FA ester pathways (PR #190)

10. aldehyde dehydrogenase (1-propanol, NADP) (r_4654), EC 1.1.1.-, 1.1.1.2
   H+ + NADPH + propanal → NADP(+) + propanol  (cytoplasm)
   Note: added for FA ester pathways (PR #190)

11. aldehyde dehydrogenase (r_4678), EC 1.2.1.5
   H2O + NAD + propanal ⇌ H+ + NADH + propionate  (cytoplasm)
   Note: added for FA ester pathways (PR #190)

12. aldehyde dehydrogenase (1-propanol, NAD) (r_4653), EC 1.1.1.1
   H+ + NADH + propanal → NAD + propanol  (mitochondrion)
   Note: added for FA ester pathways (PR #190)

13. 2-oxo acid decarboxylase (r_4660), EC 4.1.1.1
   4-methylthio-2-oxobutanoate + H+ ⇌ carbon dioxide + methional  (cytoplasm)
   Genes: ARO10
   Note: added for FA ester pathways (PR #190)

14. aldehyde dehydrogenase (methionol, NAD) (r_4661), EC 1.1.1.-, 1.1.1.1, 1.1.1.284
   H+ + NADH + methional → NAD + methionol  (cytoplasm)
   Note: added for FA ester pathways (PR #190)

15. alcohol acetyltransferase (methionol) (r_4690), EC 2.3.1.84
   acetyl-CoA + methionol → coenzyme A + methionyl acetate  (cytoplasm)
   Note: added for FA ester pathways (PR #190)

16. aldehyde dehydrogenase (methionol, NADP) (r_4663), EC 1.1.1.-, 1.1.1.2
   H+ + NADPH + methional → NADP(+) + methionol  (cytoplasm)
   Note: added for FA ester pathways (PR #190)

17. aldehyde dehydrogenase (methionol, NAD) (r_4662), EC 1.1.1.1
   H+ + NADH + methional → NAD + methionol  (mitochondrion)
   Note: added for FA ester pathways (PR #190)

18. pyruvate decarboxylase (hydroxy-phenyl) (r_4669), EC 4.1.1.1
   3-(4-hydroxyphenyl)pyruvate + H+ → carbon dioxide + (4-hydroxyphenyl)acetaldehyde  (cytoplasm)
   Genes: PDC1 or ARO10 or PDC6 or PDC5
   Note: added for FA ester pathways (PR #190)

19. aldehyde dehydrogenase (tyrosol, NAD) (r_4670), EC 1.1.1.-, 1.1.1.1, 1.1.1.284
   H+ + NADH + (4-hydroxyphenyl)acetaldehyde → NAD + tyrosol  (cytoplasm)
   Note: added for FA ester pathways (PR #190)

20. alcohol acetyltransferase (tyrosol) (r_4687), EC 2.3.1.84
   acetyl-CoA + tyrosol → coenzyme A + tyrosyl acetate  (cytoplasm)
   Note: added for FA ester pathways (PR #190)

21. aldehyde dehydrogenase (tyrosol, NADP) (r_4672), EC 1.1.1.-, 1.1.1.2
   H+ + NADPH + (4-hydroxyphenyl)acetaldehyde → NADP(+) + tyrosol  (cytoplasm)
   Note: added for FA ester pathways (PR #190)

22. aldehyde dehydrogenase (tyrosol, NAD) (r_4671), EC 1.1.1.1
   H+ + NADH + (4-hydroxyphenyl)acetaldehyde → NAD + tyrosol  (mitochondrion)
   Note: added for FA ester pathways (PR #190)

23. short-chain-fatty-acid-CoA ligase (propionate) (r_4679), EC 6.2.1.3
   ATP + coenzyme A + propionate ⇌ AMP + diphosphate + propionyl-CoA  (peroxisome)
   Genes: FAA2
   Note: added for FA ester pathways (PR #190)

24. alcohol acyltransferase (propionyl-CoA) (r_4680), EC 2.3.1.84
   ethanol + propionyl-CoA ⇌ coenzyme A + ethyl propionate  (mitochondrion)
   Note: added for FA ester pathways (PR #190)

25. ethyl-(2S)-lactate esterase, c (r_4711), EC 3.1.-.-
   (S)-lactate + ethanol + H+ ⇌ H2O + ethyl (2S)-lactate  (cytoplasm)
   Note: Volatile esters and polyphosphate curation (PR #337)

26. ethyl-(2R)-lactate esterase, c (r_4712), EC 3.1.-.-
   (R)-lactate + ethanol + H+ ⇌ H2O + ethyl (2R)-lactate  (cytoplasm)
   Note: Volatile esters and polyphosphate curation (PR #337)

27. diethyl-succinate esterase, c (r_4713), EC 3.1.-.-
   2 ethanol + 2 H+ + succinate ⇌ 2 H2O + diethyl succinate  (cytoplasm)
   Note: Volatile esters and polyphosphate curation (PR #337)

28. monoethyl-succinate esterase, c (r_4714), EC 3.1.-.-
   ethanol + H+ + succinate ⇌ H2O + monoethyl succinate  (cytoplasm)
   Note: Volatile esters and polyphosphate curation (PR #337)

29. ethyl-benzoate esterase, c (r_4715), EC 3.1.-.-
   ethanol + H+ + Benzoate ⇌ H2O + ethyl benzoate  (cytoplasm)
   Note: Volatile esters and polyphosphate curation (PR #337)

30. ethyl-pyruvate esterase, c (r_4716), EC 3.1.-.-
   ethanol + H+ + pyruvate ⇌ H2O + ethyl pyruvate  (cytoplasm)
   Note: Volatile esters and polyphosphate curation (PR #337)

31. benzyl-acetate esterase, c (r_4717), EC 3.1.-.-
   acetate + H+ + benzyl alcohol ⇌ H2O + benzyl acetate  (cytoplasm)
   Note: Volatile esters and polyphosphate curation (PR #337)

32. isobutyraldehyde dehydrogenase, c (r_4718), EC 1.2.1.3
   H2O + isobutyraldehyde + NAD ⇌ 2 H+ + NADH + isobutyrate  (cytoplasm)
   Note: Volatile esters and polyphosphate curation (PR #337)

33. ethyl-isobutyrate esterase, c (r_4720), EC 3.1.-.-
   ethanol + H+ + isobutyrate ⇌ H2O + ethyl isobutyrate  (cytoplasm)
   Note: Volatile esters and polyphosphate curation (PR #337)

34. 2-methylbutanal dehydrogenase, c (r_4719), EC 1.2.1.3
   2-methylbutanal + H2O + NAD ⇌ 2 H+ + NADH + 2-methylbutyrate  (cytoplasm)
   Note: Volatile esters and polyphosphate curation (PR #337)

35. ethyl-2-methylbutyrate esterase, c (r_4721), EC 3.1.-.-
   ethanol + H+ + 2-methylbutyrate ⇌ H2O + ethyl 2-methylbutyrate  (cytoplasm)
   Genes: YJU3
   Note: Volatile esters and polyphosphate curation (PR #337)

Genes: EHT1, EEB1, EAT1, PDC1, PDC6, PDC5, ARO10, FAA2, ATF2, YJU3